One subsystem of AGORA2 Enterococcus faecalis RM3817, a genome-scale metabolic model of Enterococcus faecalis RM3817, version 2.01: 7 reactions and 2 genes.

1. Ferrochelatase, Cytosol
   Fe2+ + Protoporphyrin -> 2 proton + Protoheme  (cytosol)
   Genes: UO7_RS11160

2. glutamate-1-semialdehyde aminotransferase, EC 5.4.3.8
   L-Glutamate 1-semialdehyde <-> 5-Amino-4-oxopentanoate  (cytosol)

3. Porphobilinogen Synthase, EC 4.2.1.24
   2 5-Amino-4-oxopentanoate -> 2 Water + proton + Porphobilinogen  (cytosol)

4. Hydroxymethylbilane Synthase, EC 2.5.1.61, 4.3.1.8
   Water + 4 Porphobilinogen -> Hydroxymethylbilane + 4 Ammonium  (cytosol)

5. Uroporphyrinogen-Iii Synthase, EC 4.2.1.75
   Hydroxymethylbilane -> Water + Uroporphyrinogen III  (cytosol)

6. Uroporphyrinogen Decarboxylase (Uroporphyrinogen Iii), EC 4.1.1.37
   4 proton + Uroporphyrinogen III -> 4 Carbon dioxide + Coproporphyrinogen III  (cytosol)

7. Coproporphyrinogen Oxidase (O2 Required), EC 1.3.3.3
   Coproporphyrinogen III + 2 proton + O2 -> 2 Carbon dioxide + 2 Water + Protoporphyrinogen IX  (cytosol)
   Genes: UO7_RS08395

Genes: UO7_RS08395, UO7_RS11160

Subsystem: Heme synthesis